AGORA2 Ruminiclostridium nov ERR1022440: Glutamate metabolism
Organism: Ruminiclostridium nov ERR1022440
6 reactions and 9 genes.

reaction | equation | compartment | EC | gene rule | PMID
D-alanine transaminase | 2-Oxoglutarate + D-alanine <=> D-Glutamate + Pyruvate | cytosol | 2.6.1.21 | ERR1022440.contigs.RAST.CDS.1127 | -
glutamate racemase | D-Glutamate <=> L-glutamate | cytosol | 5.1.1.3 | ERR1022440.contigs.RAST.CDS.2304 | -
Glutamine Synthetase | ATP + L-glutamate + Ammonium => ADP + L-glutamine + H+ + phosphate | cytosol | 6.3.1.2 | ERR1022440.contigs.RAST.CDS.959 or ERR1022440.contigs.RAST.CDS.964 | -
glutaminase | L-glutamine + H2O => L-glutamate + Ammonium | cytosol | 1.4.1.13, 1.4.7.1, 3.5.1.2, 3.5.1.38, 4.3.3.6, 6.3.4.2, 6.3.5.2, 6.3.5.4, 6.3.5.5 | ERR1022440.contigs.RAST.CDS.1983 | -
glutamate dehydrogenase (NADP) | L-glutamate + H2O + NADP+ <=> 2-Oxoglutarate + H+ + NADPH + Ammonium | cytosol | 1.4.1.4 | ERR1022440.contigs.RAST.CDS.2878 | -
L-Glutamate:NADP+ oxidoreductase (transaminating) | 2 L-glutamate + NADP+ <=> 2-Oxoglutarate + L-glutamine + H+ + NADPH | cytosol | 1.4.1.13 | unknown gene and (ERR1022440.contigs.RAST.CDS.962 or ERR1022440.contigs.RAST.CDS.450 or ERR1022440.contigs.RAST.CDS.717) | -

Genes: ERR1022440.contigs.RAST.CDS.1127, ERR1022440.contigs.RAST.CDS.959, ERR1022440.contigs.RAST.CDS.964, ERR1022440.contigs.RAST.CDS.2878, ERR1022440.contigs.RAST.CDS.1983, ERR1022440.contigs.RAST.CDS.962, ERR1022440.contigs.RAST.CDS.450, ERR1022440.contigs.RAST.CDS.717, ERR1022440.contigs.RAST.CDS.2304